Starch and sucrose metabolism in Enterococcus faecalis B15725
Subsystem of AGORA2 Enterococcus faecalis B15725, a genome-scale metabolic model of Enterococcus faecalis B15725, version 2.01. It holds 10 reactions and 11 genes.

1. 1,4-beta-D-Glucan glucohydrolase, EC 3.2.1.21
   cellobiose + H2O → 2 D-glucose  (cytosol)
   Genes: Q93_RS12435 or Q93_RS12460 or Q93_RS15635 or Q93_RS14255
   MetaNetX MNXR6106

2. beta-glucosidase (methyl-alpha-D-glucoside), EC 3.2.1.21
   H2O + alpha-Methyl-D-glucoside ⇌ D-glucose + methanol  (cytosol)
   Genes: Q93_RS12435 or Q93_RS12460 or Q93_RS14255 or Q93_RS15635
   MetaNetX MNXR94312

3. beta-glucosidase, EC 3.2.1.21
   H2O + beta-Methylglucoside ⇌ D-glucose + methanol  (cytosol)
   Genes: Q93_RS12460 or Q93_RS14255 or Q93_RS15635 or Q93_RS12435
   MetaNetX MNXR94313

4. Maltose phosphorylase, EC 2.4.1.8
   Maltose + phosphate ⇌ beta D-Glucose 1-phosphate + D-glucose  (cytosol)
   Genes: unknown gene and Q93_RS15950
   MetaNetX MNXR93724

5. alpha,alpha-Trehalose:orthophosphate beta-D-glucosyltransferase, EC 2.4.1.64
   phosphate + Trehalose ⇌ beta D-Glucose 1-phosphate + D-glucose  (cytosol)
   Genes: unknown gene and Q93_RS15950
   MetaNetX MNXR93767

6. beta-fructofuranosidase, EC 3.2.1.26
   H2O + Sucrose 6-phosphate → D-Fructose + D-Glucose 6-phosphate  (cytosol)
   MetaNetX MNXR82862

7. trehalose 6-phosphate:phosphate b-D-glucosyltransferase, EC 2.4.1.216
   phosphate + alpha,alpha-Trehalose 6-phosphate ⇌ D-Glucose 1-phosphate + D-Glucose 6-phosphate  (cytosol)
   Genes: Q93_RS08130
   MetaNetX MNXR70913

8. Alpha-Glucosidase, EC 3.2.1.20
   H2O + Maltose → 2 D-glucose  (cytosol)
   Genes: Q93_RS12990
   KEGG R00028; MetaNetX MNXR101350

9. maltose-6-phosphate hydrolase, EC 3.2.1.122
   H2O + Maltose 6-phosphate → D-Glucose 6-phosphate + D-glucose  (cytosol)
   Genes: Q93_RS21280
   MetaNetX MNXR93691

10. maltose O-acetyltransferase, EC 2.3.1.79
   Acetyl-CoA + Maltose ⇌ Acetyl-maltose + CoA  (cytosol)
   Genes: Q93_RS11610 or Q93_RS09305 or Q93_RS09070
   MetaNetX MNXR3392

Genes: Q93_RS12435, Q93_RS12460, Q93_RS15635, Q93_RS14255, Q93_RS12990, Q93_RS21280, Q93_RS11610, Q93_RS09305, Q93_RS09070, Q93_RS15950, Q93_RS08130